Glycerophospholipid metabolism in Enterococcus faecium 7330519 3
Subsystem of AGORA2 Enterococcus faecium 7330519 3, a genome-scale metabolic model of Enterococcus faecium 7330519 3, version 2.01. It holds 112 reactions and 20 genes.

1. 14-methyl-hexa-decanoyl-ACP[acyl-carrier-protein] transferase (AIHPDCOATA), EC 2.3.1.180
   14-methyl-hexa-decanoyl-ACP + CoA <=> acyl carrier protein + fa12coa,Anteiso-C17:0 CoA Anteisoheptadecanoyl-CoA  (cytosol)
   Genes: SE9_RS04770 or SE9_RS14300

2. 2-methylbutanoyl-CoA[acyl-carrier-protein] transferase (2MBCOATA), EC 2.3.1.180
   2-methylbutanoyl-CoA(4-) + acyl carrier protein <=> 2-methylbutanoyl-ACP,2-methylbutyryl-ACP + CoA  (cytosol)
   Genes: SE9_RS04770 or SE9_RS14300

3. 12-methyl-tetra-decanoyl-ACP[acyl-carrier-protein] transferase (AIPDCOATA), EC 2.3.1.180
   12-methyl-tetra-decanoyl-ACP + CoA <=> acyl carrier protein + fa4coa,Anteiso-C15:0 CoA Anteisopentadecanoyl-CoA  (cytosol)
   Genes: SE9_RS14300 or SE9_RS04770

4. 2-methylpropionyl-CoA[acyl-carrier-protein] transferase (IBCOATA), EC 2.3.1.180
   acyl carrier protein + isobutyryl-CoA(4-) <=> 2-methylpropionyl-ACP,isobutyryl-ACP + CoA  (cytosol)
   Genes: SE9_RS04770 or SE9_RS14300

5. 14-methyl-pentadecanoyl-ACP[acyl-carrier-protein] transferase (IHDCOATA), EC 2.3.1.180
   14-methyl-pentadecanoyl-ACP + CoA <=> acyl carrier protein + fa6coa,Iso-C16:0 CoA Isohexadecanoyl-CoA  (cytosol)
   Genes: SE9_RS04770 or SE9_RS14300

6. 15-methyl-hexa-decanoyl-ACP[acyl-carrier-protein] transferase (IHPDCOATA), EC 2.3.1.180
   15-methyl-hexa-decanoyl-ACP + CoA <=> acyl carrier protein + fa11coa, Iso-C17:0 CoA Isoheptadecanoyl-CoA  (cytosol)
   Genes: SE9_RS14300 or SE9_RS04770

7. 13-methyl-tetra-decanoyl-ACP[acyl-carrier-protein] transferase (IPDCOATA), EC 2.3.1.180
   13-methyl-tetra-decanoyl-ACP + CoA <=> acyl carrier protein + fa3coa,Iso-C15:0 CoA Isopentadecanoyl-CoA  (cytosol)
   Genes: SE9_RS04770 or SE9_RS14300

8. 12-methyl-tridecanoyl-ACP[acyl-carrier-protein] transferase (ITDCOATA), EC 2.3.1.180
   12-methyl-tridecanoyl-ACP + CoA <=> acyl carrier protein + fa1coa,Iso-C14:0 CoA Isotetradecanoyl-CoA  (cytosol)
   Genes: SE9_RS04770 or SE9_RS14300

9. 3-methylbutanoyl-CoA[acyl-carrier-protein] transferase (IVCOATA), EC 2.3.1.180
   acyl carrier protein + Isovaleryl-CoA <=> 3-methylbutanoyl-ACP,isovaleryl-ACP + CoA  (cytosol)
   Genes: SE9_RS04770 or SE9_RS14300

10. hexadecanoyl-ACP[acyl-carrier-protein] transferase (PMTCOATA), EC 2.3.1.180
   CoA + Palmitoyl-ACP (n-C16:0ACP) <=> acyl carrier protein + Palmitoyl-CoA (n-C16:0CoA)  (cytosol)
   Genes: SE9_RS04770 or SE9_RS14300

11. stearyl-ACP[acyl-carrier-protein] transferase (STCOATA), EC 2.3.1.180
   CoA + Octadecanoyl-ACP (n-C18:0ACP) <=> acyl carrier protein + Stearoyl-CoA (n-C18:0CoA)  (cytosol)
   Genes: SE9_RS04770 or SE9_RS14300

12. tetradecanoyl-ACP[acyl-carrier-protein] transferase (TDCOATA), EC 2.3.1.180
   CoA + Myristoyl-ACP (n-C14:0ACP) <=> acyl carrier protein + Tetradecanoyl-CoA (n-C14:0CoA)  (cytosol)
   Genes: SE9_RS14300 or SE9_RS04770

13. myristoyl-1-acylglycerol-3-phosphate O-acyltransferase (ACOAAGPAT140), EC 2.3.1.51
   1-tetradecanoyl-sn-glycerol 3-phosphate + Tetradecanoyl-CoA (n-C14:0CoA) => CoA + 1,2-ditetradecanoyl-sn-glycerol 3-phosphate  (cytosol)
   Genes: SE9_RS13815

14. CDP-diacylglycerol synthetase (n-C14:0) (DASYN140), EC 2.7.7.41
   CTP + H+ + 1,2-ditetradecanoyl-sn-glycerol 3-phosphate => CDP-1,2-ditetradecanoylglycerol + Diphosphate  (cytosol)
   Genes: SE9_RS06780

15. Phosphatidylglycerol synthase (n-C14:0) (PGSA140), EC 2.7.8.5
   CDP-1,2-ditetradecanoylglycerol + Glycerol 3-phosphate => CMP + H+ + Phosphatidylglycerophosphate (ditetradecanoyl, n-C14:0)  (cytosol)
   Genes: SE9_RS05815 or SE9_RS04930

16. stearoyl-1-acylglycerol-3-phosphate O-acyltransferase (ACOAAGPAT180), EC 2.3.1.51
   1-octadecanoyl-sn-glycerol 3-phosphate + Stearoyl-CoA (n-C18:0CoA) => CoA + 1,2-dioctadecanoyl-sn-glycerol 3-phosphate  (cytosol)
   Genes: SE9_RS13815

17. CDP-diacylglycerol synthetase (n-C18:0) (DASYN180), EC 2.7.7.41
   CTP + H+ + 1,2-dioctadecanoyl-sn-glycerol 3-phosphate => CDP-1,2-dioctadecanoylglycerol + Diphosphate  (cytosol)
   Genes: SE9_RS06780

18. Phosphatidylglycerol synthase (n-C18:0) (PGSA180), EC 2.7.8.5
   CDP-1,2-dioctadecanoylglycerol + Glycerol 3-phosphate => CMP + H+ + Phosphatidylglycerophosphate (dioctadecanoyl, n-C18:0)  (cytosol)
   Genes: SE9_RS04930 or SE9_RS05815

19. phosphatidylglycerol phosphate phosphatase (n-C18:0) (PGPP180), EC 3.1.3.27
   H2O + Phosphatidylglycerophosphate (dioctadecanoyl, n-C18:0) => Phosphatidylglycerol (dioctadecanoyl, n-C18:0) + phosphate  (cytosol)

20. stearoyl-cardiolipin synthase (CLPNS180), EC 2.7.8.-
   2 Phosphatidylglycerol (dioctadecanoyl, n-C18:0) <=> cardiolipin (tetraoctadecanoyl, n-C18:0) + Glycerol  (cytosol)
   Genes: SE9_RS10350 or SE9_RS09655

21. myristoyl-cardiolipin synthase (CLPNS140), EC 2.7.8.-
   2 Phosphatidylglycerol (ditetradecanoyl, n-C14:0) <=> cardiolipin (tetratetradecanoyl, n-C14:0) + Glycerol  (cytosol)
   Genes: SE9_RS09655 or SE9_RS10350

22. palmitoyl-cardiolipin synthase (CLPNS160), EC 2.7.8.-
   2 Phosphatidylglycerol (dihexadecanoyl, n-C16:0) <=> cardiolipin (tetrahexadecanoyl, n-C16:0) + Glycerol  (cytosol)
   Genes: SE9_RS10350 or SE9_RS09655

23. anteisopentadecanoyl-cardiolipin synthase (CLPNSAI15), EC 2.7.8.-
   2 Phosphatidylglycerol (12-methyl-tetradecanoyl, anteiso-C15) <=> cardiolipin (12-methyl-tetradecanoyl, anteiso-C15) + Glycerol  (cytosol)
   Genes: SE9_RS09655 or SE9_RS10350

24. anteisoheptadecanoyl-cardiolipin synthase (CLPNSAI17), EC 2.7.8.-
   2 Phosphatidylglycerol (14-methyl-hexadecanoyl, anteiso-C17) <=> cardiolipin (14-methyl-hexadecanoyl, anteiso-C17) + Glycerol  (cytosol)
   Genes: SE9_RS09655 or SE9_RS10350

25. isotetradecanoyl-cardiolipin synthase (CLPNSI14), EC 2.7.8.-
   2 Phosphatidylglycerol (12-methyltridecanoyl, iso-C14) <=> cardiolipin (12-methyl-tridecanoyl, iso-C14) + Glycerol  (cytosol)
   Genes: SE9_RS09655 or SE9_RS10350

26. isopentadecanoyl-cardiolipin synthase (CLPNSI15), EC 2.7.8.-
   2 Phosphatidylglycerol (13-methyltetradecanoyl, iso-C15) <=> cardiolipin (13-methyl-tetradecanoyl, iso-C15) + Glycerol  (cytosol)
   Genes: SE9_RS10350 or SE9_RS09655

27. isohexadecanoyl-cardiolipin synthase (CLPNSI16), EC 2.7.8.-
   2 Phosphatidylglycerol (14-methylpentadecanoyl, iso-C16) <=> cardiolipin (14-methyl-pentadecanoyl, iso-C16) + Glycerol  (cytosol)
   Genes: SE9_RS09655 or SE9_RS10350

28. isoheptadecanoyl-cardiolipin synthase (CLPNSI17), EC 2.7.8.-
   2 Phosphatidylglycerol (15-methyl-hexadecanoyl, iso-C17) <=> cardiolipin (15-methyl-hexadecanoyl, iso-C17) + Glycerol  (cytosol)
   Genes: SE9_RS10350 or SE9_RS09655

29. Glycerol dehydrogenase (GLYCDx), EC 1.1.1.6
   Glycerol + NAD+ => glycerone + H+ + NADH  (cytosol)
   Genes: SE9_RS13025 or SE9_RS07635

30. Glycerol Kinase (GLYK), EC 2.7.1.30
   ATP + Glycerol => ADP + Glycerol 3-phosphate + H+  (cytosol)
   Genes: SE9_RS04910

31. glycerol-3-phosphate acyltransferase (C12:0) (G3PAT120), EC 2.3.1.15
   Dodecanoyl-ACP (n-C12:0ACP) + Glycerol 3-phosphate => 1-acyl-sn-glycerol 3-phosphate(2-) + acyl carrier protein  (cytosol)
   Genes: SE9_RS03720 and SE9_RS09305

32. 1-tetradecanoyl-sn-glycerol 3-phosphate O-acyltransferase (n-C12:0) (AGPAT120), EC 2.3.1.51
   1-acyl-sn-glycerol 3-phosphate(2-) + Dodecanoyl-ACP (n-C12:0ACP) => acyl carrier protein + 1,2-didodecanoyl-sn-glycerol 3-phosphate  (cytosol)
   Genes: SE9_RS13815

33. CDP-diacylglycerol synthetase (n-C12:0) (DASYN120), EC 2.7.7.41
   CTP + H+ + 1,2-didodecanoyl-sn-glycerol 3-phosphate => CDP-1,2-didodecanoylglycerol + Diphosphate  (cytosol)
   Genes: SE9_RS06780

34. Phosphatidylglycerol synthase (n-C12:0) (PGSA120), EC 2.7.8.5
   CDP-1,2-didodecanoylglycerol + Glycerol 3-phosphate => CMP + H+ + Phosphatidylglycerophosphate (didodecanoyl, n-C12:0)  (cytosol)
   Genes: SE9_RS04930 or SE9_RS05815

35. glycerol-3-phosphate acyltransferase (C14:0) (G3PAT140), EC 2.3.1.15
   Glycerol 3-phosphate + Myristoyl-ACP (n-C14:0ACP) => 1-tetradecanoyl-sn-glycerol 3-phosphate + acyl carrier protein  (cytosol)
   Genes: SE9_RS03720 and SE9_RS09305

36. 1-tetradecanoyl-sn-glycerol 3-phosphate O-acyltransferase (n-C14:0) (AGPAT140), EC 2.3.1.51
   1-tetradecanoyl-sn-glycerol 3-phosphate + Myristoyl-ACP (n-C14:0ACP) => acyl carrier protein + 1,2-ditetradecanoyl-sn-glycerol 3-phosphate  (cytosol)
   Genes: SE9_RS13815

37. glycerol-3-phosphate acyltransferase (C14:1) (G3PAT141), EC 2.3.1.15
   Glycerol 3-phosphate + cis-tetradec-7-enoyl-[acyl-carrier protein] (n-C14:1) => 1-tetradec-7-enoyl-sn-glycerol 3-phosphate + acyl carrier protein  (cytosol)
   Genes: SE9_RS03720 and SE9_RS09305

38. 1-tetradec-7-enoyl-sn-glycerol 3-phosphate O-acyltransferase (n-C14:1) (AGPAT141), EC 2.3.1.51
   1-tetradec-7-enoyl-sn-glycerol 3-phosphate + cis-tetradec-7-enoyl-[acyl-carrier protein] (n-C14:1) => acyl carrier protein + 1,2-ditetradec-7-enoyl-sn-glycerol 3-phosphate  (cytosol)
   Genes: SE9_RS13815

39. CDP-diacylglycerol synthetase (n-C14:1) (DASYN141), EC 2.7.7.41
   CTP + H+ + 1,2-ditetradec-7-enoyl-sn-glycerol 3-phosphate => CDP-1,2-ditetradec-7-enoylglycerol + Diphosphate  (cytosol)
   Genes: SE9_RS06780

40. Phosphatidylglycerol synthase (n-C14:1) (PGSA141), EC 2.7.8.5
   CDP-1,2-ditetradec-7-enoylglycerol + Glycerol 3-phosphate => CMP + H+ + Phosphatidylglycerophosphate (ditetradec-7-enoyl, n-C14:1)  (cytosol)
   Genes: SE9_RS04930 or SE9_RS05815

41. glycerol-3-phosphate acyltransferase (C16:0) (G3PAT160), EC 2.3.1.15
   Glycerol 3-phosphate + Palmitoyl-ACP (n-C16:0ACP) => 1-hexadecanoyl-sn-glycerol 3-phosphate + acyl carrier protein  (cytosol)
   Genes: SE9_RS09305 and SE9_RS03720

42. palmitoyl-1-acylglycerol-3-phosphate O-acyltransferase (ACOAAGPAT160), EC 2.3.1.51
   1-hexadecanoyl-sn-glycerol 3-phosphate + Palmitoyl-CoA (n-C16:0CoA) => CoA + 1,2-dihexadecanoyl-sn-glycerol 3-phosphate  (cytosol)
   Genes: SE9_RS13815

43. CDP-diacylglycerol synthetase (n-C16:0) (DASYN160), EC 2.7.7.41
   CTP + H+ + 1,2-dihexadecanoyl-sn-glycerol 3-phosphate => CDP-1,2-dihexadecanoylglycerol + Diphosphate  (cytosol)
   Genes: SE9_RS06780

44. Phosphatidylglycerol synthase (n-C16:0) (PGSA160), EC 2.7.8.5
   CDP-1,2-dihexadecanoylglycerol + Glycerol 3-phosphate => CMP + H+ + Phosphatidylglycerophosphate (dihexadecanoyl, n-C16:0)  (cytosol)
   Genes: SE9_RS04930 or SE9_RS05815

45. 1-hexadecanoyl-sn-glycerol 3-phosphate O-acyltransferase (n-C16:0) (AGPAT160), EC 2.3.1.51
   1-hexadecanoyl-sn-glycerol 3-phosphate + Palmitoyl-ACP (n-C16:0ACP) => acyl carrier protein + 1,2-dihexadecanoyl-sn-glycerol 3-phosphate  (cytosol)
   Genes: SE9_RS13815

46. glycerol-3-phosphate acyltransferase (C16:1) (G3PAT161), EC 2.3.1.15
   Glycerol 3-phosphate + cis-hexadec-9-enoyl-[acyl-carrier protein] (n-C16:1) => 1-hexadec-9-enoyl-sn-glycerol 3-phosphate + acyl carrier protein  (cytosol)
   Genes: SE9_RS03720 and SE9_RS09305

47. 1-hexadec-7-enoyl-sn-glycerol 3-phosphate O-acyltransferase (n-C16:1) (AGPAT161), EC 2.3.1.51
   1-hexadec-9-enoyl-sn-glycerol 3-phosphate + cis-hexadec-9-enoyl-[acyl-carrier protein] (n-C16:1) => acyl carrier protein + 1,2-dihexadec-9-enoyl-sn-glycerol 3-phosphate  (cytosol)
   Genes: SE9_RS13815

48. CDP-diacylglycerol synthetase (n-C16:1) (DASYN161), EC 2.7.7.41
   CTP + H+ + 1,2-dihexadec-9-enoyl-sn-glycerol 3-phosphate => CDP-1,2-dihexadec-9-enoylglycerol + Diphosphate  (cytosol)
   Genes: SE9_RS06780

49. Phosphatidylglycerol synthase (n-C16:1) (PGSA161), EC 2.7.8.5
   CDP-1,2-dihexadec-9-enoylglycerol + Glycerol 3-phosphate => CMP + H+ + Phosphatidylglycerophosphate (dihexadec-9-enoyl, n-C16:1)  (cytosol)
   Genes: SE9_RS04930 or SE9_RS05815

50. glycerol-3-phosphate acyltransferase (C18:0) (G3PAT180), EC 2.3.1.15
   Glycerol 3-phosphate + Octadecanoyl-ACP (n-C18:0ACP) => 1-octadecanoyl-sn-glycerol 3-phosphate + acyl carrier protein  (cytosol)
   Genes: SE9_RS03720 and SE9_RS09305

51. 1-octadecanoyl-sn-glycerol 3-phosphate O-acyltransferase (n-C18:0) (AGPAT180), EC 2.3.1.51
   1-octadecanoyl-sn-glycerol 3-phosphate + Octadecanoyl-ACP (n-C18:0ACP) => acyl carrier protein + 1,2-dioctadecanoyl-sn-glycerol 3-phosphate  (cytosol)
   Genes: SE9_RS13815

52. glycerol-3-phosphate acyltransferase (C18:1) (G3PAT181), EC 2.3.1.15
   Glycerol 3-phosphate + cis-octadec-11-enoyl-[acyl-carrier protein] (n-C18:1) => 1-octadec-11-enoyl-sn-glycerol 3-phosphate + acyl carrier protein  (cytosol)
   Genes: SE9_RS03720 and SE9_RS09305

53. 1-octadec-7-enoyl-sn-glycerol 3-phosphate O-acyltransferase (n-C18:1) (AGPAT181), EC 2.3.1.51
   1-octadec-11-enoyl-sn-glycerol 3-phosphate + cis-octadec-11-enoyl-[acyl-carrier protein] (n-C18:1) => acyl carrier protein + 1,2-dioctadec-11-enoyl-sn-glycerol 3-phosphate  (cytosol)
   Genes: SE9_RS13815

54. CDP-diacylglycerol synthetase (n-C18:1) (DASYN181), EC 2.7.7.41
   CTP + H+ + 1,2-dioctadec-11-enoyl-sn-glycerol 3-phosphate => CDP-1,2-dioctadec-11-enoylglycerol + Diphosphate  (cytosol)
   Genes: SE9_RS06780

55. Phosphatidylglycerol synthase (n-C18:1) (PGSA181), EC 2.7.8.5
   CDP-1,2-dioctadec-11-enoylglycerol + Glycerol 3-phosphate => CMP + H+ + Phosphatidylglycerophosphate (dioctadec-11-enoyl, n-C18:1)  (cytosol)
   Genes: SE9_RS05815 or SE9_RS04930

56. anteisopentadecanoyl-glycerol-3-phosphate O-acyltransferase (G3PATAI15), EC 2.3.1.15
   fa4coa,Anteiso-C15:0 CoA Anteisopentadecanoyl-CoA + Glycerol 3-phosphate + H+ => 1-anteisopentadecanoyl-sn-glycerol 3-phosphate (12-methyl-tetradecanoyl, anteiso-C15) + CoA  (cytosol)
   Genes: SE9_RS09305 and SE9_RS03720

57. anteisopentadecanoyl-1-acylglycerol-3-phosphate O-acyltransferase (ACOAAGPATAI15), EC 2.3.1.51
   1-anteisopentadecanoyl-sn-glycerol 3-phosphate (12-methyl-tetradecanoyl, anteiso-C15) + fa4coa,Anteiso-C15:0 CoA Anteisopentadecanoyl-CoA => CoA + H+ + 1,2-dianteisopentadecanoyl-sn-glycerol 3-phosphate (12-methyl-tetradecanoyl, anteiso-C15)  (cytosol)
   Genes: SE9_RS13815

58. anteisopentadecanoyl-phosphatidate cytidylyltransferase (DASYNAI15), EC 2.7.7.41
   CTP + H+ + 1,2-dianteisopentadecanoyl-sn-glycerol 3-phosphate (12-methyl-tetradecanoyl, anteiso-C15) => CDP-1,2-dianteisopentadecanoylglycerol (12-methyl-tetradecanoyl, anteiso-C15) + Diphosphate  (cytosol)
   Genes: SE9_RS06780

59. anteisopentadecanoyl-CDPdiacylglycerolsn-glycerol-3-phosphate 3-phosphatidyltransferase (PGSAAI15), EC 2.7.8.5
   CDP-1,2-dianteisopentadecanoylglycerol (12-methyl-tetradecanoyl, anteiso-C15) + Glycerol 3-phosphate => CMP + H+ + Phosphatidylglycerophosphate (12-methyl-tetradecanoyl, anteiso-C15)  (cytosol)
   Genes: SE9_RS04930 or SE9_RS05815

60. anteisoheptadecanoyl-glycerol-3-phosphate O-acyltransferase (G3PATAI17), EC 2.3.1.15
   fa12coa,Anteiso-C17:0 CoA Anteisoheptadecanoyl-CoA + Glycerol 3-phosphate => 1-anteisoheptadecanoyl-sn-glycerol 3-phosphate (14-methyl-hexadecanoyl, anteiso-C17) + CoA  (cytosol)
   Genes: SE9_RS09305 and SE9_RS03720

61. anteisoheptadecanoyl-1-acylglycerol-3-phosphate O-acyltransferase (ACOAAGPATAI17), EC 2.3.1.51
   1-anteisoheptadecanoyl-sn-glycerol 3-phosphate (14-methyl-hexadecanoyl, anteiso-C17) + fa12coa,Anteiso-C17:0 CoA Anteisoheptadecanoyl-CoA => CoA + 1,2-dianteisoheptadecanoyl-sn-glycerol 3-phosphate (14-methyl-hexadecanoyl, anteiso-C17)  (cytosol)
   Genes: SE9_RS13815

62. anteisoheptadecanoyl-phosphatidate cytidylyltransferase (DASYNAI17), EC 2.7.7.41
   CTP + H+ + 1,2-dianteisoheptadecanoyl-sn-glycerol 3-phosphate (14-methyl-hexadecanoyl, anteiso-C17) => CDP-1,2-dianteisoheptadecanoylglycerol (14-methyl-hexadecanoyl, anteiso-C17) + Diphosphate  (cytosol)
   Genes: SE9_RS06780

63. anteisoheptadecanoyl-CDPdiacylglycerolsn-glycerol-3-phosphate 3-phosphatidyltransferase (PGSAAI17), EC 2.7.8.5
   CDP-1,2-dianteisoheptadecanoylglycerol (14-methyl-hexadecanoyl, anteiso-C17) + Glycerol 3-phosphate => CMP + H+ + Phosphatidylglycerophosphate (14-methyl-hexadecanoyl, anteiso-C17)  (cytosol)
   Genes: SE9_RS04930 or SE9_RS05815

64. anteisoheptadecanoyl-Phosphatidylglycerophosphate phosphohydrolase (PGPPAI17), EC 3.1.3.27
   H2O + Phosphatidylglycerophosphate (14-methyl-hexadecanoyl, anteiso-C17) => Phosphatidylglycerol (14-methyl-hexadecanoyl, anteiso-C17) + phosphate  (cytosol)

65. anteisoheptadecanoyl-CDPdiacylglycerol-serine O-phosphatidyltransferase (PSSAAI17), EC 2.7.8.8
   CDP-1,2-dianteisoheptadecanoylglycerol (14-methyl-hexadecanoyl, anteiso-C17) + L-serine => CMP + H+ + Phosphatidylserine (14-methyl-hexadecanoyl, anteiso-C17)  (cytosol)

66. anteisoheptadecanoyl-phosphatidylserine decarboxylase (PSDAI17), EC 4.1.1.65
   H+ + Phosphatidylserine (14-methyl-hexadecanoyl, anteiso-C17) => CO2 + Phosphatidylethanolamine (14-methyl-hexadecanoyl, anteiso-C17)  (cytosol)

67. anteisoheptadecanoyl-phosphatidic acid phosphatase (PAAI17P), EC 3.1.3.4
   H2O + 1,2-dianteisoheptadecanoyl-sn-glycerol 3-phosphate (14-methyl-hexadecanoyl, anteiso-C17) => 1,2-Dianteisoheptadecanoyl-sn-glycerol + phosphate  (cytosol)

68. anteisoheptadecanoyl-UDP-glucosyltransferase (monoglucosyl) (AIHDUDPMG)
   1,2-Dianteisoheptadecanoyl-sn-glycerol + UDPglucose <=> H+ + Monoglucosyl-1,2 dianteisoheptadecanoylglycerol + UDP  (cytosol)

69. anteisoheptadecanoyl-UDP-glucosyltransferase (diglucosyl) (AIHDUPDG)
   Monoglucosyl-1,2 dianteisoheptadecanoylglycerol + UDPglucose <=> Diglucosyl-1,2 dianteisoheptadecanoylglycerol + H+ + UDP  (cytosol)

70. anteisoheptadecanoyl-Diacylglycerol kinase (IAHDGK), EC 2.7.1.107
   1,2-Dianteisoheptadecanoyl-sn-glycerol + ATP => ADP + H+ + 1,2-dianteisoheptadecanoyl-sn-glycerol 3-phosphate (14-methyl-hexadecanoyl, anteiso-C17)  (cytosol)
   Genes: SE9_RS10130

71. isotetradecanoyl-glycerol-3-phosphate O-acyltransferase (G3PATI14), EC 2.3.1.15
   Glycerol 3-phosphate + H+ + fa1coa,Iso-C14:0 CoA Isotetradecanoyl-CoA => 1-isotetradecanoyl-sn-glycerol 3-phosphate (12-methyl-tridecanoyl, iso-C14) + CoA  (cytosol)
   Genes: SE9_RS09305 and SE9_RS03720

72. isotetradecanoyl-1-acylglycerol-3-phosphate O-acyltransferase (ACOAAGPATI14), EC 2.3.1.51
   1-isotetradecanoyl-sn-glycerol 3-phosphate (12-methyl-tridecanoyl, iso-C14) + fa1coa,Iso-C14:0 CoA Isotetradecanoyl-CoA => CoA + H+ + 1,2-diisotetradecanoyl-sn-glycerol 3-phosphate (12-methyl-tridecanoyl, iso-C14)  (cytosol)
   Genes: SE9_RS13815

73. isotetradecanoyl-phosphatidate cytidylyltransferase (DASYNI14), EC 2.7.7.41
   CTP + H+ + 1,2-diisotetradecanoyl-sn-glycerol 3-phosphate (12-methyl-tridecanoyl, iso-C14) => CDP-1,2-diisotetradecanoylglycerol (12-methyl-tridecanoyl, iso-C14) + Diphosphate  (cytosol)
   Genes: SE9_RS06780

74. isotetradecanoyl-CDPdiacylglycerolsn-glycerol-3-phosphate 3-phosphatidyltransferase (PGSAI14), EC 2.7.8.5
   CDP-1,2-diisotetradecanoylglycerol (12-methyl-tridecanoyl, iso-C14) + Glycerol 3-phosphate => CMP + H+ + Phosphatidylglycerophosphate (12-methyltridecanoyl, iso-C14)  (cytosol)
   Genes: SE9_RS04930 or SE9_RS05815

75. isopentadecanoyl-glycerol-3-phosphate O-acyltransferase (G3PATI15), EC 2.3.1.15
   Glycerol 3-phosphate + H+ + fa3coa,Iso-C15:0 CoA Isopentadecanoyl-CoA => 1-isopentadecanoyl-sn-glycerol 3-phosphate (13-methyl-tetradecanoyl, iso-C15) + CoA  (cytosol)
   Genes: SE9_RS09305 and SE9_RS03720

76. isopentadecanoyl-1-acylglycerol-3-phosphate O-acyltransferase (ACOAAGPATI15), EC 2.3.1.51
   1-isopentadecanoyl-sn-glycerol 3-phosphate (13-methyl-tetradecanoyl, iso-C15) + fa3coa,Iso-C15:0 CoA Isopentadecanoyl-CoA => CoA + H+ + 1,2-diisopentadecanoyl-sn-glycerol 3-phosphate (13-methyl-tetradecanoyl, iso-C15)  (cytosol)
   Genes: SE9_RS13815

77. isopentadecanoyl-phosphatidate cytidylyltransferase (DASYNI15), EC 2.7.7.41
   CTP + H+ + 1,2-diisopentadecanoyl-sn-glycerol 3-phosphate (13-methyl-tetradecanoyl, iso-C15) => CDP-1,2-diisopentadecanoylglycerol (13-methyl-tetradecanoyl, iso-C15) + Diphosphate  (cytosol)
   Genes: SE9_RS06780

78. isopentadecanoyl-CDPdiacylglycerolsn-glycerol-3-phosphate 3-phosphatidyltransferase (PGSAI15), EC 2.7.8.5
   CDP-1,2-diisopentadecanoylglycerol (13-methyl-tetradecanoyl, iso-C15) + Glycerol 3-phosphate => CMP + H+ + Phosphatidylglycerophosphate (13-methyltetradecanoyl, iso-C15)  (cytosol)
   Genes: SE9_RS05815 or SE9_RS04930

79. isohexadecanoyl-glycerol-3-phosphate O-acyltransferase (G3PATI16), EC 2.3.1.15
   Glycerol 3-phosphate + H+ + fa6coa,Iso-C16:0 CoA Isohexadecanoyl-CoA => 1-isohexadecanoyl-sn-glycerol 3-phosphate (14-methyl-pentadecanoyl, iso-C16) + CoA  (cytosol)
   Genes: SE9_RS03720 and SE9_RS09305

80. isohexadecanoyl-1-acylglycerol-3-phosphate O-acyltransferase (ACOAAGPATI16), EC 2.3.1.51
   1-isohexadecanoyl-sn-glycerol 3-phosphate (14-methyl-pentadecanoyl, iso-C16) + fa6coa,Iso-C16:0 CoA Isohexadecanoyl-CoA => CoA + H+ + 1,2-diisohexadecanoyl-sn-glycerol 3-phosphate (14-methyl-pentadecanoyl, iso-C16)  (cytosol)
   Genes: SE9_RS13815

81. isohexadecanoyl-phosphatidate cytidylyltransferase (DASYNI16), EC 2.7.7.41
   CTP + H+ + 1,2-diisohexadecanoyl-sn-glycerol 3-phosphate (14-methyl-pentadecanoyl, iso-C16) => CDP-1,2-diisohexadecanoylglycerol (14-methyl-pentadecanoyl, iso-C16) + Diphosphate  (cytosol)
   Genes: SE9_RS06780

82. isohexadecanoyl-CDPdiacylglycerolsn-glycerol-3-phosphate 3-phosphatidyltransferase (PGSAI16), EC 2.7.8.5
   CDP-1,2-diisohexadecanoylglycerol (14-methyl-pentadecanoyl, iso-C16) + Glycerol 3-phosphate => CMP + H+ + Phosphatidylglycerophosphate (14-methylpentadecanoyl, iso-C16)  (cytosol)
   Genes: SE9_RS05815 or SE9_RS04930

83. isoheptadecanoyl-glycerol-3-phosphate O-acyltransferase (G3PATI17), EC 2.3.1.15
   Glycerol 3-phosphate + fa11coa, Iso-C17:0 CoA Isoheptadecanoyl-CoA => 1-isoheptadecanoyl-sn-glycerol 3-phosphate (15-methyl-hexadecanoyl, iso-C17) + CoA  (cytosol)
   Genes: SE9_RS03720 and SE9_RS09305

84. isoheptadecanoyl-1-acylglycerol-3-phosphate O-acyltransferase (ACOAAGPATI17), EC 2.3.1.51
   1-isoheptadecanoyl-sn-glycerol 3-phosphate (15-methyl-hexadecanoyl, iso-C17) + fa11coa, Iso-C17:0 CoA Isoheptadecanoyl-CoA => CoA + 1,2-diisoheptadecanoyl-sn-glycerol 3-phosphate (15-methyl-hexadecanoyl, iso-C17)  (cytosol)
   Genes: SE9_RS13815

85. isoheptadecanoyl-phosphatidate cytidylyltransferase (DASYNI17), EC 2.7.7.41
   CTP + H+ + 1,2-diisoheptadecanoyl-sn-glycerol 3-phosphate (15-methyl-hexadecanoyl, iso-C17) => CDP-1,2-diisoheptadecanoylglycerol (15-methyl-hexadecanoyl, iso-C17) + Diphosphate  (cytosol)
   Genes: SE9_RS06780

86. isoheptadecanoyl-CDPdiacylglycerolsn-glycerol-3-phosphate 3-phosphatidyltransferase (PGSAI17), EC 2.7.8.5
   CDP-1,2-diisoheptadecanoylglycerol (15-methyl-hexadecanoyl, iso-C17) + Glycerol 3-phosphate => CMP + H+ + Phosphatidylglycerophosphate (15-methyl-hexadecanoyl, iso-C17)  (cytosol)
   Genes: SE9_RS05815 or SE9_RS04930

87. isoheptadecanoyl-Phosphatidylglycerophosphate phosphohydrolase (PGPPI17), EC 3.1.3.27
   H2O + Phosphatidylglycerophosphate (15-methyl-hexadecanoyl, iso-C17) => Phosphatidylglycerol (15-methyl-hexadecanoyl, iso-C17) + phosphate  (cytosol)

88. isoheptadecanoyl-CDPdiacylglycerol-serine O-phosphatidyltransferase (PSSAI17), EC 2.7.8.8
   CDP-1,2-diisoheptadecanoylglycerol (15-methyl-hexadecanoyl, iso-C17) + L-serine => CMP + H+ + Phosphatidylserine (15-methyl-hexadecanoyl, iso-C17)  (cytosol)

89. isoheptadecanoyl-phosphatidylserine decarboxylase (PSDI17), EC 4.1.1.65
   H+ + Phosphatidylserine (15-methyl-hexadecanoyl, iso-C17) => CO2 + Phosphatidylethanolamine (15-methyl-hexadecanoyl, iso-C17)  (cytosol)

90. isoheptadecanoyl-phosphatidic acid phosphatase (PAI17P), EC 3.1.3.4
   H2O + 1,2-diisoheptadecanoyl-sn-glycerol 3-phosphate (15-methyl-hexadecanoyl, iso-C17) => 1,2-Diisoheptadecanoyl-sn-glycerol + phosphate  (cytosol)

91. isoheptadecanoyl-Diacylglycerol kinase (IHDGK), EC 2.7.1.107
   1,2-Diisoheptadecanoyl-sn-glycerol + ATP => ADP + H+ + 1,2-diisoheptadecanoyl-sn-glycerol 3-phosphate (15-methyl-hexadecanoyl, iso-C17)  (cytosol)
   Genes: SE9_RS10130

92. glycerol-3-phosphate cytidylyltransferase (G3PCT), EC 2.7.7.39
   CTP + Glycerol 3-phosphate + H+ => CDPglycerol + Diphosphate  (cytosol)

93. Glycerol-3-Phosphate Dehydrogenase (NAD) (G3PD1), EC 1.1.1.94
   Glycerol 3-phosphate + NAD+ <=> Dihydroxyacetone phosphate + H+ + NADH  (cytosol)
   Genes: SE9_RS12820 or SE9_RS10275

94. glycerol-3-phosphate dehydrogenase (NADP) (G3PD2), EC 1.1.1.94
   Glycerol 3-phosphate + NADP+ => Dihydroxyacetone phosphate + H+ + NADPH  (cytosol)
   Genes: SE9_RS12820 or SE9_RS10275

95. glycerol 3 phosphate oxidase (G3PO), EC 1.1.3.21
   Glycerol 3-phosphate + O2 => Dihydroxyacetone phosphate + Hydrogen peroxide  (cytosol)
   Genes: SE9_RS04915

96. Phosphatidylserine syntase (n-C18:0) (PSSA180), EC 2.7.8.8
   CDP-1,2-dioctadecanoylglycerol + L-serine => CMP + H+ + phosphatidylserine (dioctadecanoyl, n-C18:0)  (cytosol)

97. Phosphatidylserine decarboxylase (n-C18:0) (PSD180), EC 4.1.1.65
   H+ + phosphatidylserine (dioctadecanoyl, n-C18:0) => CO2 + phosphatidylethanolamine (dioctadecanoyl, n-C18:0)  (cytosol)

98. apolipoprotein N acyl transferase (APAT), EC 2.3.1.-
   Acetyl-CoA + H2O + 2,3,4,5-Tetrahydrodipicolinate <=> N Acetyl L 2 amino 6 oxopimelate + CoA  (cytosol)
   Genes: 1157421.3.1802.peg

99. diacylglycerol kinase (n-C12:0) (DAGK120), EC 2.7.1.107
   1,2-Diacyl-sn-glycerol (didodecanoyl, n-C12:0) + ATP => ADP + H+ + 1,2-didodecanoyl-sn-glycerol 3-phosphate  (cytosol)
   Genes: SE9_RS10130

100. diacylglycerol kinase (n-C14:0) (DAGK140), EC 2.7.1.107
   1,2-Diacyl-sn-glycerol (ditetradecanoyl, n-C14:0) + ATP => ADP + H+ + 1,2-ditetradecanoyl-sn-glycerol 3-phosphate  (cytosol)
   Genes: SE9_RS10130

101. diacylglycerol kinase (n-C14:1) (DAGK141), EC 2.7.1.107
   1,2-Diacyl-sn-glycerol (ditetradec-7-enoyl, n-C14:1) + ATP => ADP + H+ + 1,2-ditetradec-7-enoyl-sn-glycerol 3-phosphate  (cytosol)
   Genes: SE9_RS10130

102. diacylglycerol kinase (n-C16:0) (DAGK160), EC 2.7.1.107
   1,2-Diacyl-sn-glycerol (dihexadecanoyl, n-C16:0) + ATP => ADP + H+ + 1,2-dihexadecanoyl-sn-glycerol 3-phosphate  (cytosol)
   Genes: SE9_RS10130

103. diacylglycerol kinase (n-C16:1) (DAGK161), EC 2.7.1.107
   1,2-Diacyl-sn-glycerol (dihexadec-9-enoyl, n-C16:1) + ATP => ADP + H+ + 1,2-dihexadec-9-enoyl-sn-glycerol 3-phosphate  (cytosol)
   Genes: SE9_RS10130

104. diacylglycerol kinase (n-C18:0) (DAGK180), EC 2.7.1.107
   1,2-Diacyl-sn-glycerol (dioctadecanoyl, n-C18:0) + ATP => ADP + H+ + 1,2-dioctadecanoyl-sn-glycerol 3-phosphate  (cytosol)
   Genes: SE9_RS10130

105. diacylglycerol kinase (n-C18:1) (DAGK181), EC 2.7.1.107
   1,2-Diacyl-sn-glycerol (dioctadec-11-enoyl, n-C18:1) + ATP => ADP + H+ + 1,2-dioctadec-11-enoyl-sn-glycerol 3-phosphate  (cytosol)
   Genes: SE9_RS10130

106. Glycerophosphodiester Phosphodiesterase (Glycerophosphocholine) (GPDDA1), EC 3.1.4.2, 3.1.4.46
   sn-Glycero-3-phosphocholine + H2O => Choline + Glycerol 3-phosphate + H+  (cytosol)
   Genes: SE9_RS06560 or SE9_RS15185

107. Glycerophosphodiester phosphodiesterase (Glycerophosphoethanolamine) (GPDDA2), EC 3.1.4.46
   sn-Glycero-3-phosphoethanolamine + H2O => Ethanolamine + Glycerol 3-phosphate + H+  (cytosol)
   Genes: SE9_RS15185 or SE9_RS06560

108. Glycerophosphodiester phosphodiesterase (Glycerophosphoglycerol) (GPDDA4), EC 3.1.4.46
   Glycerophosphoglycerol + H2O => Glycerol 3-phosphate + Glycerol + H+  (cytosol)
   Genes: SE9_RS15185 or SE9_RS06560

109. anteisopentadecanoyl-Diacylglycerol kinase (IAPDGK), EC 2.7.1.107
   1,2-Dianteisopentadecanoyl-sn-glycerol + ATP => ADP + H+ + 1,2-dianteisopentadecanoyl-sn-glycerol 3-phosphate (12-methyl-tetradecanoyl, anteiso-C15)  (cytosol)
   Genes: SE9_RS10130

110. isohexadecanoyl-Diacylglycerol kinase (IHXDGK), EC 2.7.1.107
   1,2-Diisohexadecanoyl-sn-glycerol + ATP => ADP + H+ + 1,2-diisohexadecanoyl-sn-glycerol 3-phosphate (14-methyl-pentadecanoyl, iso-C16)  (cytosol)
   Genes: SE9_RS10130

111. isopentadecanoyl-Diacylglycerol kinase (IPDGK), EC 2.7.1.107
   1,2-Diisopentadecanoyl-sn-glycerol + ATP => ADP + H+ + 1,2-diisopentadecanoyl-sn-glycerol 3-phosphate (13-methyl-tetradecanoyl, iso-C15)  (cytosol)
   Genes: SE9_RS10130

112. isotetradecanoyl-Diacylglycerol kinase (ITDGK), EC 2.7.1.107
   1,2-Diisotetradecanoyl-sn-glycerol + ATP => ADP + H+ + 1,2-diisotetradecanoyl-sn-glycerol 3-phosphate (12-methyl-tridecanoyl, iso-C14)  (cytosol)
   Genes: SE9_RS10130